28127.0 (lanl/friendlyNets): 6-hydroxymethyl-dihydropterin diphosphate biosynthesis II (Methanocaldococcus)
Organism: Hoylesella buccalis
3 reactions.
The model file names no subsystems; reactions are grouped by the subsystem or pathway that their identifiers have in BiGG, VMH, KEGG or MetaCyc, so a group may be only a fragment of its pathway.

reaction | equation | compartment | EC | gene rule | PMID
GTP cyclohydrolase IV | H2O + GTP -> PPi + Formate + 2 H+ + (4R)-4-[(S)-(2-amino-4-oxo-3,4,7,8-tetrahydropteridin-6-yl)(hydroxy)methyl]-1,3,2-dioxaphospholan-2-olate 2-oxide | cytosol | 3.5.4.39 | - | -
7,8-dihydroneopterin 2',3'-cyclic phosphate 2'-phosphodiesterase | (4R)-4-[(S)-(2-amino-4-oxo-3,4,7,8-tetrahydropteridin-6-yl)(hydroxy)methyl]-1,3,2-dioxaphospholan-2-olate 2-oxide + H2O -> (1S,2R)-1-(2-amino-4-oxo-3,4,7,8-tetrahydropteridin-6-yl)-1,3-dihydroxypropan-2-yl phosphate + H+ | cytosol | - | - | -
RXN-12358 | H2O + (1S,2R)-1-(2-amino-4-oxo-3,4,7,8-tetrahydropteridin-6-yl)-1,3-dihydroxypropan-2-yl phosphate -> Phosphate + Dihydroneopterin | cytosol | 3.6.1.- | - | -